One subsystem of EMBL GEMs Vibrio fluvialis ATCC 33809, a genome-scale metabolic model of Vibrio fluvialis ATCC 33809: 207 reactions and 8 genes (part 1 of 2).
The model file names no subsystems; reactions are grouped by the subsystem or pathway that their identifiers have in BiGG, VMH, KEGG or MetaCyc, so a group may be only a fragment of its pathway.

1. (S)-Propane-1,2-diol transport via diffusion (extracellular to periplasm)
   (S)-Propane-1,2-diol [extracellular space] <-> (S)-Propane-1,2-diol [periplasm]
   Genes: AL536_RS23120 [WP_020328818_1] or AL536_RS31220 [WP_061056168_1]

2. 23cAMP transport via diffusion (extracellular to periplasm)
   2',3'-Cyclic AMP [extracellular space] <-> 2',3'-Cyclic AMP [periplasm]
   Genes: AL536_RS23120 [WP_020328818_1] or AL536_RS31220 [WP_061056168_1]

3. 23cCMP transport via diffusion (extracellular to periplasm)
   2',3'-Cyclic CMP [extracellular space] <-> 2',3'-Cyclic CMP [periplasm]
   Genes: AL536_RS23120 [WP_020328818_1] or AL536_RS31220 [WP_061056168_1]

4. 23cGMP transport via diffusion (extracellular to periplasm)
   2',3'-Cyclic GMP [extracellular space] <-> 2',3'-Cyclic GMP [periplasm]
   Genes: AL536_RS23120 [WP_020328818_1] or AL536_RS31220 [WP_061056168_1]

5. 23cUMP transport via diffusion (extracellular to periplasm)
   2',3'-Cyclic UMP [extracellular space] <-> 2',3'-Cyclic UMP [periplasm]
   Genes: AL536_RS23120 [WP_020328818_1] or AL536_RS31220 [WP_061056168_1]

6. 3AMP transport via diffusion (extracellular to periplasm)
   3'-AMP [extracellular space] <-> 3'-AMP [periplasm]
   Genes: AL536_RS23120 [WP_020328818_1] or AL536_RS31220 [WP_061056168_1]

7. 3CMP transport via diffusion (extracellular to periplasm)
   3'-cmp [extracellular space] <-> 3'-cmp [periplasm]
   Genes: AL536_RS23120 [WP_020328818_1] or AL536_RS31220 [WP_061056168_1]

8. 3GMP transport via diffusion (extracellular to periplasm)
   3'-GMP [extracellular space] <-> 3'-GMP [periplasm]
   Genes: AL536_RS23120 [WP_020328818_1] or AL536_RS31220 [WP_061056168_1]

9. 3 hydroxyphenylacetic acid transport via diffusion extracellular to periplasm
   3 Hydroxyphenylacetic acid [extracellular space] <-> 3 Hydroxyphenylacetic acid [periplasm]
   Genes: AL536_RS23120 [WP_020328818_1] or AL536_RS29695 [WP_061055984_1] or AL536_RS31220 [WP_061056168_1]

10. LalaDgluMdap (tripeptide) transport via diffusion (extracellular to periplasm)
   L-alanine-D-glutamate-meso-2,6-diaminoheptanedioate [extracellular space] <-> L-alanine-D-glutamate-meso-2,6-diaminoheptanedioate [periplasm]
   Genes: AL536_RS23120 [WP_020328818_1] or AL536_RS31220 [WP_061056168_1]

11. 3UMP transport via diffusion (extracellular to periplasm)
   3'-UMP [extracellular space] <-> 3'-UMP [periplasm]
   Genes: AL536_RS23120 [WP_020328818_1] or AL536_RS31220 [WP_061056168_1]

12. LalaDgluMdapDala (pentapeptide) transport via diffusion (extracellular to periplasm)
   L-alanine-D-glutamate-meso-2,6-diaminoheptanedioate-D-alanine [extracellular space] <-> L-alanine-D-glutamate-meso-2,6-diaminoheptanedioate-D-alanine [periplasm]
   Genes: AL536_RS23120 [WP_020328818_1] or AL536_RS31220 [WP_061056168_1]

13. 5-Dehydro-D-gluconate transport via diffusion (extracellular to periplasm)
   5-Dehydro-D-gluconate [extracellular space] <-> 5-Dehydro-D-gluconate [periplasm]
   Genes: AL536_RS23120 [WP_020328818_1] or AL536_RS31220 [WP_061056168_1]

14. 4-aminobutyrate transport via diffusion (extracellular to periplasm)
   4-Aminobutanoate [extracellular space] <-> 4-Aminobutanoate [periplasm]
   Genes: AL536_RS23120 [WP_020328818_1] or AL536_RS31220 [WP_061056168_1]

15. Acetaldehyde transport via diffusion (extracellular to periplasm)
   Acetaldehyde [extracellular space] <-> Acetaldehyde [periplasm]
   Genes: AL536_RS23120 [WP_020328818_1] or AL536_RS31220 [WP_061056168_1]

16. N-acetyl-D-galactosamine 1-phosphate transport via diffusion (extracellular to periplasm)
   N-Acetyl-D-galactosamine 1-phosphate [extracellular space] <-> N-Acetyl-D-galactosamine 1-phosphate [periplasm]
   Genes: AL536_RS23120 [WP_020328818_1] or AL536_RS31220 [WP_061056168_1]

17. N-acetyl-D-glucosamine 1-phosphate transport via diffusion (extracellular to periplasm)
   N-Acetyl-D-glucosamine 1-phosphate [extracellular space] <-> N-Acetyl-D-glucosamine 1-phosphate [periplasm]
   Genes: AL536_RS23120 [WP_020328818_1] or AL536_RS31220 [WP_061056168_1]

18. N-Acetyl-D-glucosamine transport via diffusion (extracellular to periplasm)
   N-Acetyl-D-glucosamine [extracellular space] <-> N-Acetyl-D-glucosamine [periplasm]
   Genes: AL536_RS23120 [WP_020328818_1] or AL536_RS31220 [WP_061056168_1]

19. N-acetylmuramate transport via diffusion (extracellular to periplasm)
   N-Acetylmuramate [extracellular space] -> N-Acetylmuramate [periplasm]
   Genes: AL536_RS23120 [WP_020328818_1] or AL536_RS31220 [WP_061056168_1]

20. O-Acetyl-L-serine transport via diffusion (extracellular to periplasm)
   O-Acetyl-L-serine [extracellular space] <-> O-Acetyl-L-serine [periplasm]
   Genes: AL536_RS23120 [WP_020328818_1] or AL536_RS31220 [WP_061056168_1]

21. Acetate transport via diffusion (extracellular to periplasm)
   Acetate [extracellular space] <-> Acetate [periplasm]
   Genes: AL536_RS23120 [WP_020328818_1] or AL536_RS31220 [WP_061056168_1] or WP_081094796.1

22. Adenine transport via diffusion (extracellular to periplasm)
   Adenine [extracellular space] <-> Adenine [periplasm]
   Genes: AL536_RS23120 [WP_020328818_1] or AL536_RS31220 [WP_061056168_1]

23. Agmatine transport via diffusion (extracellular to periplasm)
   Agmatine [extracellular space] <-> Agmatine [periplasm]
   Genes: AL536_RS23120 [WP_020328818_1] or AL536_RS31220 [WP_061056168_1]

24. D-alanyl-D-alanine (DalaDala) transport via diffusion (extracellular to periplasm)
   D-Alanyl-D-alanine [extracellular space] <-> D-Alanyl-D-alanine [periplasm]
   Genes: AL536_RS23120 [WP_020328818_1] or AL536_RS31220 [WP_061056168_1]

25. L-alanine transport via diffusion (extracellular to periplasm)
   L-Alanine [extracellular space] <-> L-Alanine [periplasm]
   Genes: AL536_RS23120 [WP_020328818_1] or AL536_RS31220 [WP_061056168_1]

26. Allantoin transport via diffusion (extracellular to periplasm)
   Allantoin [extracellular space] <-> Allantoin [periplasm]
   Genes: AL536_RS23120 [WP_020328818_1] or AL536_RS31220 [WP_061056168_1]

27. AMP transport via diffusion (extracellular to periplasm)
   AMP [extracellular space] <-> AMP [periplasm]
   Genes: AL536_RS23120 [WP_020328818_1] or AL536_RS31220 [WP_061056168_1]

28. GlcNAc-anhMurNAc transport via diffusion (extracellular to periplasm)
   N-Acetyl-D-glucosamine(anhydrous)N-Acetylmuramic acid [extracellular space] <-> N-Acetyl-D-glucosamine(anhydrous)N-Acetylmuramic acid [periplasm]
   Genes: AL536_RS23120 [WP_020328818_1] or AL536_RS31220 [WP_061056168_1]

29. L-arabinose transport via diffusion (extracellular to periplasm)
   L-Arabinose [extracellular space] <-> L-Arabinose [periplasm]
   Genes: AL536_RS23120 [WP_020328818_1] or AL536_RS31220 [WP_061056168_1]

30. Arbutin transport via diffusion (extracellular to periplasm)
   Arbutin [extracellular space] -> Arbutin [periplasm]
   Genes: AL536_RS23120 [WP_020328818_1] or AL536_RS31220 [WP_061056168_1]

31. L-arginine transport via diffusion (extracellular to periplasm)
   L-Arginine [extracellular space] <-> L-Arginine [periplasm]
   Genes: AL536_RS23120 [WP_020328818_1] or AL536_RS31220 [WP_061056168_1]

32. L-asparagine transport via diffusion (extracellular to periplasm)
   L-Asparagine [extracellular space] <-> L-Asparagine [periplasm]
   Genes: AL536_RS23120 [WP_020328818_1] or AL536_RS31220 [WP_061056168_1]

33. Arsenite transport via diffusion (extracellular to periplasm)
   Arsenite [extracellular space] <-> Arsenite [periplasm]
   Genes: AL536_RS23120 [WP_020328818_1] or AL536_RS31220 [WP_061056168_1]

34. L-aspartate transport via diffusion (extracellular to periplasm)
   L-Aspartate [extracellular space] <-> L-Aspartate [periplasm]
   Genes: AL536_RS23120 [WP_020328818_1] or AL536_RS31220 [WP_061056168_1]

35. Butyrate transport via diffusion (extracellular to periplasm)
   Butyrate (n-C4:0) [extracellular space] <-> Butyrate (n-C4:0) [periplasm]
   Genes: AL536_RS23120 [WP_020328818_1] or AL536_RS31220 [WP_061056168_1] or WP_081094796.1

36. Calcium (Ca+2) transport via diffusion (extracellular to periplasm), EC 3.6.3.8
   Calcium [extracellular space] <-> Calcium [periplasm]
   Genes: AL536_RS23120 [WP_020328818_1] or AL536_RS31220 [WP_061056168_1] or WP_081094796.1

37. Cadmium (Cd+2) transport via diffusion (extracellular to periplasm)
   Cadmium [extracellular space] <-> Cadmium [periplasm]
   Genes: AL536_RS23120 [WP_020328818_1] or AL536_RS31220 [WP_061056168_1] or WP_081094796.1

38. L-Cysteinylglycine transport via diffusion (extracellular to periplasm)
   Cys-Gly [extracellular space] <-> Cys-Gly [periplasm]
   Genes: AL536_RS23120 [WP_020328818_1] or AL536_RS31220 [WP_061056168_1]

39. Choline transport via diffusion (extracellular to periplasm)
   Choline [extracellular space] <-> Choline [periplasm]
   Genes: AL536_RS23120 [WP_020328818_1] or AL536_RS31220 [WP_061056168_1]

40. Chitobiose transport via diffusion (extracellular to periplasm)
   N,N'-diacetylchitobiose [extracellular space] <-> N,N'-diacetylchitobiose [periplasm]
   Genes: AL536_RS23120 [WP_020328818_1] or AL536_RS31220 [WP_061056168_1]

41. Citrate transport via diffusion (extracellular to periplasm)
   Citrate [extracellular space] <-> Citrate [periplasm]
   Genes: AL536_RS23120 [WP_020328818_1] or AL536_RS31220 [WP_061056168_1]

42. Cellobiose transport transport via diffusion extracellular to periplasm
   Cellobiose [extracellular space] <-> Cellobiose [periplasm]
   Genes: AL536_RS23120 [WP_020328818_1] or AL536_RS29695 [WP_061055984_1] or AL536_RS31220 [WP_061056168_1]

43. Cellobiose transport via permease
   Cellobiose [periplasm] -> Cellobiose [cytosol]

44. Chloride (Cl-1) transport via diffusion (extracellular to periplasm)
   Chloride [extracellular space] <-> Chloride [periplasm]
   Genes: AL536_RS23120 [WP_020328818_1] or AL536_RS31220 [WP_061056168_1] or WP_081094796.1

45. CMP transport via diffusion (extracellular to periplasm)
   CMP [extracellular space] <-> CMP [periplasm]
   Genes: AL536_RS23120 [WP_020328818_1] or AL536_RS31220 [WP_061056168_1]

46. Chloramphenicol transport via diffusion (extracellular to periplasm)
   Chloramphenicol [extracellular space] <-> Chloramphenicol [periplasm]
   Genes: AL536_RS23120 [WP_020328818_1] or AL536_RS31220 [WP_061056168_1]

47. CO2 transport via diffusion (extracellular to periplasm)
   CO2 [extracellular space] <-> CO2 [periplasm]
   Genes: AL536_RS23120 [WP_020328818_1] or AL536_RS31220 [WP_061056168_1] or WP_081094796.1

48. Cobalt (Co+2) transport via diffusion (extracellular to periplasm)
   Co2+ [extracellular space] <-> Co2+ [periplasm]
   Genes: AL536_RS23120 [WP_020328818_1] or AL536_RS31220 [WP_061056168_1] or WP_081094796.1

49. L-carnitine transport via diffusion (extracellular to periplasm)
   L-Carnitine [extracellular space] <-> L-Carnitine [periplasm]
   Genes: AL536_RS23120 [WP_020328818_1] or AL536_RS31220 [WP_061056168_1]

50. Copper (Cu+2) transport via diffusion (extracellular to periplasm)
   Cu2+ [extracellular space] <-> Cu2+ [periplasm]
   Genes: AL536_RS23120 [WP_020328818_1] or AL536_RS31220 [WP_061056168_1] or WP_081094796.1

51. Copper (Cu+1) transport via diffusion (extracellular to periplasm)
   Cu+ [extracellular space] <-> Cu+ [periplasm]
   Genes: AL536_RS23120 [WP_020328818_1] or AL536_RS31220 [WP_061056168_1] or WP_081094796.1

52. Cyanide transport via diffusion (extracellular to periplasm)
   Hydrogen cyanide [extracellular space] <-> Hydrogen cyanide [periplasm]
   Genes: AL536_RS23120 [WP_020328818_1] or AL536_RS31220 [WP_061056168_1]

53. L-cysteine transport via diffusion (extracellular to periplasm)
   L-Cysteine [extracellular space] <-> L-Cysteine [periplasm]
   Genes: AL536_RS23120 [WP_020328818_1] or AL536_RS31220 [WP_061056168_1]

54. Cytidine transport via diffusion (extracellular to periplasm)
   Cytidine [extracellular space] <-> Cytidine [periplasm]
   Genes: AL536_RS23120 [WP_020328818_1] or AL536_RS31220 [WP_061056168_1]

55. D-Alanine transport via diffusion (extracellular to periplasm)
   D-Alanine [extracellular space] <-> D-Alanine [periplasm]
   Genes: AL536_RS23120 [WP_020328818_1] or AL536_RS31220 [WP_061056168_1]

56. DAMP transport via diffusion (extracellular to periplasm)
   DAMP [extracellular space] <-> DAMP [periplasm]
   Genes: AL536_RS23120 [WP_020328818_1] or AL536_RS31220 [WP_061056168_1]

57. D-arabinose transport via diffusion (extracellular to periplasm)
   D Arabinose [extracellular space] <-> D Arabinose [periplasm]
   Genes: AL536_RS23120 [WP_020328818_1] or AL536_RS29695 [WP_061055984_1] or AL536_RS31220 [WP_061056168_1]

58. Decanoate transport via diffusion (extracellular to periplasm)
   Decanoate (n-C10:0) [extracellular space] <-> Decanoate (n-C10:0) [periplasm]
   Genes: AL536_RS23120 [WP_020328818_1] or AL536_RS31220 [WP_061056168_1]

59. DCMP transport via diffusion (extracellular to periplasm)
   DCMP [extracellular space] <-> DCMP [periplasm]
   Genes: AL536_RS23120 [WP_020328818_1] or AL536_RS31220 [WP_061056168_1]

60. DGMP transport via diffusion (extracellular to periplasm)
   DGMP [extracellular space] <-> DGMP [periplasm]
   Genes: AL536_RS23120 [WP_020328818_1] or AL536_RS31220 [WP_061056168_1]

61. Deoxyguanosine transport via diffusion (extracellular to periplasm)
   Deoxyguanosine [extracellular space] <-> Deoxyguanosine [periplasm]
   Genes: AL536_RS23120 [WP_020328818_1] or AL536_RS31220 [WP_061056168_1]

62. Dihydroxyacetone transport via diffusion (extracellular to periplasm)
   Dihydroxyacetone [extracellular space] <-> Dihydroxyacetone [periplasm]
   Genes: AL536_RS23120 [WP_020328818_1] or AL536_RS31220 [WP_061056168_1]

63. DIMP transport via diffusion (extracellular to periplasm)
   DIMP [extracellular space] <-> DIMP [periplasm]
   Genes: AL536_RS23120 [WP_020328818_1] or AL536_RS31220 [WP_061056168_1]

64. Deoxyinosine transport via diffusion (extracellular to periplasm)
   Deoxyinosine [extracellular space] <-> Deoxyinosine [periplasm]
   Genes: AL536_RS23120 [WP_020328818_1] or AL536_RS31220 [WP_061056168_1]

65. D-lactate transport via diffusion (extracellular to periplasm)
   D-Lactate [extracellular space] <-> D-Lactate [periplasm]
   Genes: AL536_RS23120 [WP_020328818_1] or AL536_RS31220 [WP_061056168_1]

66. Dimethyl sulfoxide transport via diffusion (extracellular to periplasm)
   Dimethyl sulfoxide [extracellular space] <-> Dimethyl sulfoxide [periplasm]
   Genes: AL536_RS23120 [WP_020328818_1] or AL536_RS31220 [WP_061056168_1]

67. Dimethyl sulfide transport via diffusion (extracellular to periplasm)
   Dimethyl sulfide [extracellular space] <-> Dimethyl sulfide [periplasm]
   Genes: AL536_RS23120 [WP_020328818_1] or AL536_RS31220 [WP_061056168_1]

68. Doxorubicin transport via diffusion (extracellular to periplasm)
   Doxorubicin [extracellular space] <-> Doxorubicin [periplasm]
   Genes: AL536_RS23120 [WP_020328818_1] or AL536_RS31220 [WP_061056168_1]

69. D-serine transport via diffusion (extracellular to periplasm)
   D-Serine [extracellular space] <-> D-Serine [periplasm]
   Genes: AL536_RS23120 [WP_020328818_1] or AL536_RS31220 [WP_061056168_1]

70. DTMP transport via diffusion (extracellular to periplasm)
   DTMP [extracellular space] <-> DTMP [periplasm]
   Genes: AL536_RS23120 [WP_020328818_1] or AL536_RS31220 [WP_061056168_1]

71. DUMP transport via diffusion (extracellular to periplasm)
   DUMP [extracellular space] <-> DUMP [periplasm]
   Genes: AL536_RS23120 [WP_020328818_1] or AL536_RS31220 [WP_061056168_1]

72. Ethanolamine transport via diffusion (extracellular)
   Ethanolamine [extracellular space] <-> Ethanolamine [periplasm]
   Genes: AL536_RS23120 [WP_020328818_1] or AL536_RS31220 [WP_061056168_1]

73. Ethanol transport via diffusion (extracellular to periplasm)
   Ethanol [extracellular space] <-> Ethanol [periplasm]
   Genes: AL536_RS23120 [WP_020328818_1] or AL536_RS31220 [WP_061056168_1] or WP_081094796.1

74. Formaldehyde transport via diffusion (extracellular to periplasm)
   Formaldehyde [extracellular space] <-> Formaldehyde [periplasm]
   Genes: AL536_RS23120 [WP_020328818_1] or AL536_RS31220 [WP_061056168_1]

75. Iron (II) transport via diffusion (extracellular to periplasm)
   Fe2+ [extracellular space] <-> Fe2+ [periplasm]
   Genes: AL536_RS23120 [WP_020328818_1] or AL536_RS31220 [WP_061056168_1] or WP_081094796.1

76. Iron (III) transport via diffusion (extracellular to periplasm)
   Fe3+ [extracellular space] <-> Fe3+ [periplasm]
   Genes: AL536_RS23120 [WP_020328818_1] or AL536_RS31220 [WP_061056168_1] or WP_081094796.1

77. Formamide transport via diffusion extracellular to periplasm
   Formamide [extracellular space] <-> Formamide [periplasm]
   Genes: AL536_RS23120 [WP_020328818_1] or AL536_RS31220 [WP_061056168_1]

78. Formate transport via diffusion (extracellular to periplasm)
   Formate [extracellular space] <-> Formate [periplasm]
   Genes: AL536_RS23120 [WP_020328818_1] or AL536_RS31220 [WP_061056168_1] or WP_081094796.1

79. D-fructose transport via diffusion (extracellular to periplasm)
   D-Fructose [extracellular space] <-> D-Fructose [periplasm]
   Genes: AL536_RS23120 [WP_020328818_1] or AL536_RS31220 [WP_061056168_1]

80. Fumarate transport via diffusion (extracellular to periplasm)
   Fumarate [extracellular space] <-> Fumarate [periplasm]
   Genes: AL536_RS23120 [WP_020328818_1] or AL536_RS31220 [WP_061056168_1]

81. Fusidic acid transport via diffusion (extracellular to periplasm)
   Fusidic acid [extracellular space] <-> Fusidic acid [periplasm]
   Genes: AL536_RS23120 [WP_020328818_1] or AL536_RS31220 [WP_061056168_1]

82. D-glucose 1-phosphate transport via diffusion
   D-Glucose 1-phosphate [extracellular space] <-> D-Glucose 1-phosphate [periplasm]
   Genes: AL536_RS23120 [WP_020328818_1] or AL536_RS31220 [WP_061056168_1]

83. Glycero-3-phosphocholine transport via diffusion (extracellular to periplasm)
   Sn-Glycero-3-phosphocholine [extracellular space] <-> Sn-Glycero-3-phosphocholine [periplasm]
   Genes: AL536_RS23120 [WP_020328818_1] or AL536_RS31220 [WP_061056168_1]

84. Glycero-3-phosphoethanolamine transport via diffusion (extracellular to periplasm)
   Sn-Glycero-3-phosphoethanolamine [extracellular space] <-> Sn-Glycero-3-phosphoethanolamine [periplasm]
   Genes: AL536_RS23120 [WP_020328818_1] or AL536_RS31220 [WP_061056168_1]

85. Glycerophoglycerol transport via diffusion (extracellular to periplasm)
   Glycerophosphoglycerol [extracellular space] <-> Glycerophosphoglycerol [periplasm]
   Genes: AL536_RS23120 [WP_020328818_1] or AL536_RS31220 [WP_061056168_1]

86. Glycero-3-phospho-1-inositol transport via diffusion (extracellular to periplasm)
   Sn-Glycero-3-phospho-1-inositol [extracellular space] <-> Sn-Glycero-3-phospho-1-inositol [periplasm]
   Genes: AL536_RS23120 [WP_020328818_1] or AL536_RS31220 [WP_061056168_1]

87. Glycerophosphserine transport via diffusion (extracellular to periplasm)
   Glycerophosphoserine [extracellular space] <-> Glycerophosphoserine [periplasm]
   Genes: AL536_RS23120 [WP_020328818_1] or AL536_RS31220 [WP_061056168_1]

88. D-galactose 1-phosphate transport via diffusion (extracellular to periplasm)
   Alpha-D-Galactose 1-phosphate [extracellular space] <-> Alpha-D-Galactose 1-phosphate [periplasm]
   Genes: AL536_RS23120 [WP_020328818_1] or AL536_RS31220 [WP_061056168_1]

89. Beta D-galactose transport via diffusion (extracellular to periplasm)
   Beta D-Galactose [extracellular space] <-> Beta D-Galactose [periplasm]
   Genes: AL536_RS23120 [WP_020328818_1] or AL536_RS31220 [WP_061056168_1]

90. D-galactose transport via diffusion (extracellular to periplasm)
   D-Galactose [extracellular space] <-> D-Galactose [periplasm]
   Genes: AL536_RS23120 [WP_020328818_1] or AL536_RS31220 [WP_061056168_1]

91. D-galacturonate transport via diffusion (extracellular to periplasm)
   D-Galacturonate [extracellular space] <-> D-Galacturonate [periplasm]
   Genes: AL536_RS23120 [WP_020328818_1] or AL536_RS31220 [WP_061056168_1] or WP_081094796.1

92. D-gluconate transport via diffusion (extracellular to periplasm)
   D-Gluconate [extracellular space] <-> D-Gluconate [periplasm]
   Genes: AL536_RS23120 [WP_020328818_1] or AL536_RS31220 [WP_061056168_1]

93. Glucose transport via diffusion (extracellular to periplasm)
   D-Glucose [extracellular space] <-> D-Glucose [periplasm]
   Genes: AL536_RS23120 [WP_020328818_1] or lamB [WP_047461663_1] or AL536_RS31220 [WP_061056168_1]

94. D-glucuronate 1-phosphate transport via diffusion (extracellular to periplasm)
   D-Glucuronate 1-phosphate [extracellular space] <-> D-Glucuronate 1-phosphate [periplasm]
   Genes: AL536_RS23120 [WP_020328818_1] or AL536_RS31220 [WP_061056168_1]

95. D-glucuronat transport via diffusion (extracellular to periplasm)
   D-Glucuronate [extracellular space] <-> D-Glucuronate [periplasm]
   Genes: AL536_RS23120 [WP_020328818_1] or AL536_RS31220 [WP_061056168_1] or WP_081094796.1

96. L-glutamine transport via diffusion (extracellular to periplasm)
   L-Glutamine [extracellular space] <-> L-Glutamine [periplasm]
   Genes: AL536_RS23120 [WP_020328818_1] or AL536_RS31220 [WP_061056168_1]

97. L-glutamate transport via diffusion (extracellular to periplasm)
   L-Glutamate [extracellular space] <-> L-Glutamate [periplasm]
   Genes: AL536_RS23120 [WP_020328818_1] or AL536_RS31220 [WP_061056168_1]

98. Glyceraldehyde transport via diffusion (extracellular to periplasm)
   D-Glyceraldehyde [extracellular space] <-> D-Glyceraldehyde [periplasm]
   Genes: AL536_RS23120 [WP_020328818_1] or AL536_RS31220 [WP_061056168_1]

99. Glycine betaine transport via diffusion (extracellular to periplasm)
   Glycine betaine [extracellular space] <-> Glycine betaine [periplasm]
   Genes: AL536_RS23120 [WP_020328818_1] or AL536_RS31220 [WP_061056168_1]

100. Glycerol-2-phosphate transport via diffusion (extracellular to periplasm)
   Glycerol 2-phosphate [extracellular space] <-> Glycerol 2-phosphate [periplasm]
   Genes: AL536_RS23120 [WP_020328818_1] or AL536_RS31220 [WP_061056168_1]

101. Glycerol-3-phosphate transport via diffusion (extracellular to periplasm)
   Glycerol 3-phosphate [extracellular space] <-> Glycerol 3-phosphate [periplasm]
   Genes: AL536_RS23120 [WP_020328818_1] or AL536_RS31220 [WP_061056168_1]

102. Glycolate transport via diffusion (extracellular to periplasm)
   Glycolate [extracellular space] <-> Glycolate [periplasm]
   Genes: AL536_RS23120 [WP_020328818_1] or AL536_RS31220 [WP_061056168_1]

103. Glycerol transport via diffusion (extracellular to periplasm)
   Glycerol [extracellular space] <-> Glycerol [periplasm]
   Genes: AL536_RS23120 [WP_020328818_1] or AL536_RS31220 [WP_061056168_1] or WP_081094796.1

Subsystem: Transport, Outer Membrane Porin